One subsystem of BiGGr 562_19202, a genome-scale metabolic model of Escherichia coli (genome 562.19202): 39 reactions and 21 genes.
The model file names no subsystems; reactions are grouped by the subsystem or pathway that their identifiers have in BiGG, VMH, KEGG or MetaCyc, so a group may be only a fragment of its pathway.

reaction | equation | compartment | EC | gene rule | PMID
Guanine transport via diffusion (extracellular to periplasm) | guanine [extracellular space] <=> guanine [periplasm] | several | - | ABAFGPLL_03425 | -
inosine transport via diffusion (extracellular to periplasm) | inosine [extracellular space] <=> inosine [periplasm] | several | - | ABAFGPLL_03425 | -
maltoseMaltotriose transport via diffusion (extracellular to periplasm) irreversible | maltose [extracellular space] => maltose [periplasm] | several | - | ABAFGPLL_04228 | -
deoxyuridine transport via diffusion (extracellular to periplasm) | 2'-deoxyuridine [extracellular space] <=> 2'-deoxyuridine [periplasm] | several | - | ABAFGPLL_03425 | -
aerobactin secretion (to extracellular) | aerobactinate(3-) [periplasm] + hydron [periplasm] => aerobactinate(3-) [extracellular space] + hydron [cytosol] | several | - | - | -
uridine transport via diffusion (extracellular to periplasm) | uridine [extracellular space] <=> uridine [periplasm] | several | - | ABAFGPLL_03425 | -
protoheme transport irreversible out via diffusion (periplasm to extracellular) | ferroheme b(2-) [periplasm] => ferroheme b(2-) [extracellular space] | several | - | - | -
Fatty acid (dodecanoate) transport via facilitated irreversible diffusion (extracellular to periplasm) | dodecanoate [extracellular space] => dodecanoate [periplasm] | several | - | ABAFGPLL_01398 | -
Tetradecanoate transport via facilitated irreversible diffusion (extracellular to periplasm) | tetradecanoate [extracellular space] => tetradecanoate [periplasm] | several | - | ABAFGPLL_01398 | -
Hexadecanoate transport via facilitated irreversible diffusion (extracellular to periplasm) | hexadecanoate [extracellular space] => hexadecanoate [periplasm] | several | - | ABAFGPLL_01398 | -
Octadecanoate transport via facilitated irreversible diffusion (extracellular to periplasm) | octadecanoate [extracellular space] => octadecanoate [periplasm] | several | - | ABAFGPLL_01398 | -
Octadecenoate (n-C18:1) transport via facilitated irreversible diffusion (extracellular to periplasm) | oleate [extracellular space] => oleate [periplasm] | several | - | ABAFGPLL_01398 | -
adenosine transport via diffusion (extracellular to periplasm) | adenosine [extracellular space] <=> adenosine [periplasm] | several | - | ABAFGPLL_03425 | -
deoxyadenosine transport via diffusion (extracellular to periplasm) | 2'-deoxyadenosine [extracellular space] <=> 2'-deoxyadenosine [periplasm] | several | - | ABAFGPLL_03425 | -
deoxycytidine transport via diffusion (extracellular to periplasm) | 2'-deoxycytidine [extracellular space] <=> 2'-deoxycytidine [periplasm] | several | - | ABAFGPLL_03425 | -
N-acetylneuraminate transport via diffusion (extracellular to periplasm) | N-acetyl-beta-neuraminate [extracellular space] <=> N-acetyl-beta-neuraminate [periplasm] | several | - | ABAFGPLL_03976 or ABAFGPLL_02931 or ABAFGPLL_01513 | -
copper transport out via proton antiport | copper(1+) [cytosol] + hydron [extracellular space] => copper(1+) [extracellular space] + hydron [cytosol] | several | - | ABAFGPLL_03289 and ABAFGPLL_03287 and ABAFGPLL_03288 and ABAFGPLL_03286 | -
Tetradecenoate transport via facilitated irreversible diffusion (extracellular to periplasm) | myristoleate [extracellular space] => myristoleate [periplasm] | several | - | ABAFGPLL_01398 | -
Hexadecenoate transport via facilitated irreversible diffusion (extracellular to periplasm) | palmitoleate [extracellular space] => palmitoleate [periplasm] | several | - | ABAFGPLL_01398 | -
myo-inositol phosphate transport via diffusion (extracellular to periplasm) | myo-inositol hexakisphosphate(12-) [extracellular space] => myo-inositol hexakisphosphate(12-) [periplasm] | several | - | - | -
Chloramphenicol transport via TolC system | chloramphenicol [periplasm] + hydron [periplasm] => chloramphenicol [extracellular space] + hydron [cytosol] | several | - | (ABAFGPLL_03371 and ABAFGPLL_00712 and ABAFGPLL_01298) or (ABAFGPLL_03371 and ABAFGPLL_00712 and ABAFGPLL_03372) | -
Minocycline transport via TolC system | hydron [periplasm] + minocycline zwitterion [periplasm] => hydron [cytosol] + minocycline zwitterion [extracellular space] | several | - | (ABAFGPLL_03371 and ABAFGPLL_00712 and ABAFGPLL_01298) or (ABAFGPLL_03371 and ABAFGPLL_00712 and ABAFGPLL_03372) | -
Doxorubicin transport via TolC system | doxorubicin [periplasm] + hydron [periplasm] => doxorubicin [extracellular space] + hydron [cytosol] | several | - | (ABAFGPLL_03371 and ABAFGPLL_00712 and ABAFGPLL_03372) or (ABAFGPLL_03371 and ABAFGPLL_00712 and ABAFGPLL_01298) | -
Tetracycline transport via TolC system | hydron [periplasm] + tetracycline zwitterion [periplasm] => hydron [cytosol] + tetracycline zwitterion [extracellular space] | several | - | (ABAFGPLL_03371 and ABAFGPLL_00712 and ABAFGPLL_01298) or (ABAFGPLL_03371 and ABAFGPLL_00712 and ABAFGPLL_03372) | -
Methane Transport(extracellular via diffusion) | methane [extracellular space] <=> methane [periplasm] | several | - | - | -
2-Deoxy-D-glucose transport via diffusion (extracellular) | 2-deoxy-D-glucopyranose [extracellular space] <=> 2-deoxy-D-glucopyranose [periplasm] | several | - | ABAFGPLL_02412 or ABAFGPLL_03578 or ABAFGPLL_01513 or ABAFGPLL_02931 | -
Cob(1)alamin transport via ton system (extermal) | cob(I)alamin(1-) [extracellular space] + hydron [periplasm] => cob(I)alamin(1-) [periplasm] + hydron [cytosol] | several | - | ABAFGPLL_02570 and ABAFGPLL_00746 and ABAFGPLL_00745 and ABAFGPLL_04303 | -
Cobinamide transport via ton system (extermal) | cobinamide [extracellular space] + hydron [periplasm] => cobinamide [periplasm] + hydron [cytosol] | several | - | ABAFGPLL_02570 and ABAFGPLL_00746 and ABAFGPLL_00745 and ABAFGPLL_04303 | -
Ai2 transport, outer membrane | (2R,4S)-2-methyltetrahydrofuran-2,3,3,4-tetrol [extracellular space] <=> (2R,4S)-2-methyltetrahydrofuran-2,3,3,4-tetrol [periplasm] | several | - | ABAFGPLL_01513 or ABAFGPLL_02931 or ABAFGPLL_03578 or ABAFGPLL_02412 | -
cesium transport via diffusion | caesium(1+) [extracellular space] <=> caesium(1+) [periplasm] | several | - | ABAFGPLL_02931 or ABAFGPLL_01513 or ABAFGPLL_03578 or ABAFGPLL_02412 | -
Adenosylcobalimin transport via ton system (extermal) | cobamamide [extracellular space] + hydron [periplasm] => cobamamide [periplasm] + hydron [cytosol] | several | - | ABAFGPLL_02570 and ABAFGPLL_00746 and ABAFGPLL_00745 and ABAFGPLL_04303 | -
methylphosphonic acid transport via diffusion (extracellular to periplasm) | methylphosphonate(1-) [extracellular space] <=> methylphosphonate(1-) [periplasm] | several | - | ABAFGPLL_02931 or ABAFGPLL_03578 or ABAFGPLL_01513 or ABAFGPLL_02412 | -
p-aminobenzoyl glutamate transport via diffusion (extracellular to periplasm) | N-(4-aminobenzoyl)-L-glutamate [extracellular space] <=> N-(4-aminobenzoyl)-L-glutamate [periplasm] | several | - | ABAFGPLL_03578 or ABAFGPLL_02412 or ABAFGPLL_01513 or ABAFGPLL_02931 | -
2,3-dihydroxypropane 1-sulfonate transport via diffusion | 3-sulfopropanediol(1-) [extracellular space] <=> 3-sulfopropanediol(1-) [periplasm] | several | - | GAP | -
sulphoquinovose transport via diffusion | 6-sulfo-alpha-D-quinovose(1-) [extracellular space] <=> 6-sulfo-alpha-D-quinovose(1-) [periplasm] | several | - | GAP | -
Novobiocin transport via TolC system | hydron [periplasm] + novobiocin [periplasm] => hydron [cytosol] + novobiocin [extracellular space] | several | - | (ABAFGPLL_03371 and ABAFGPLL_00712 and ABAFGPLL_01298) or (ABAFGPLL_03371 and ABAFGPLL_00712 and ABAFGPLL_03372) | -
Novobiocin transport via diffusion (extracellular to periplasm) | novobiocin [extracellular space] <=> novobiocin [periplasm] | several | - | none (spontaneous) | -
Rifampin transport via TolC system | hydron [periplasm] + rifampicin [periplasm] => hydron [cytosol] + rifampicin [extracellular space] | several | - | (ABAFGPLL_03371 and ABAFGPLL_00712 and ABAFGPLL_03372) or (ABAFGPLL_03371 and ABAFGPLL_00712 and ABAFGPLL_01298) | -
Rifampin transport via diffusion (extracellular to periplasm) | rifampicin [extracellular space] <=> rifampicin [periplasm] | several | - | none (spontaneous) | -

Subsystem: Transport, Outer Membrane